One subsystem of blankName (saracardoso/Metabolic_Models), a genome-scale metabolic model of Homo sapiens: 49 reactions and 16 genes.

reaction | equation | compartment | EC | gene rule | PMID
MAR08275 | LacCer pool + UDP-N-acetylglucosamine => H+ + lc3Cer + UDP | Golgi apparatus | 2.4.1.206 | B3GNT5 | -
MAR08276 | lc3Cer + UDP-galactose => H+ + lc4Cer + UDP | Golgi apparatus | 2.4.1.- | B3GALT5 | -
MAR08262 | GDP-L-fucose + lc4Cer => GDP + H+ + type I H glycolipid | Golgi apparatus | 2.4.1.69 | FUT1 or FUT2 | - Closed in the default model.
MAR08263 | type I H glycolipid + UDP-N-acetyl-D-galactosamine => H+ + type I A glycolipid + UDP | Golgi apparatus | - | ABO | - Closed in the default model.
MAR08264 | GDP-L-fucose + type I A glycolipid => fucacgalfucgalacglcgalgluside heparan sulfate + GDP + H+ | Golgi apparatus | 2.4.1.65 | FUT5 or FUT6 or FUT3 | - Closed in the default model.
MAR08267 | type I H glycolipid + UDP-galactose => H+ + type I B glycolipid + UDP | Golgi apparatus | 2.4.1.40 | ABO | - Closed in the default model.
MAR08268 | GDP-L-fucose + type I B glycolipid => fucgalfucgalacglcgalgluside heparan sulfate + GDP + H+ | Golgi apparatus | 2.4.1.65 | FUT5 or FUT6 or FUT3 | - Closed in the default model.
MAR08271 | GDP-L-fucose + type I H glycolipid => GDP + glycolipid + H+ | Golgi apparatus | 2.4.1.65 | FUT5 or FUT6 or FUT3 | - Closed in the default model.
Fucosyltransferase 3 (Galactoside 3 (4)-L-Fucosyltransferase, Lewis Blood Group Included) 1 | GDP-L-fucose + type I H glycolipid => GDP + H+ + Leb Glycolipid | Golgi apparatus | 2.4.1.65 | FUT3 | 12424536, 12493760, 1977660 Closed in the default model.
MAR08318 | CMP-N-acetylneuraminate + lc4Cer => acngalacglcgalgluside heparan sulfate + CMP + H+ | Golgi apparatus | 2.4.99.6 | ST3GAL4 or ST3GAL3 | -
MAR08319 | acngalacglcgalgluside heparan sulfate + GDP-L-fucose => GDP + H+ + IV3Neu5Ac,III4Fuc-Lc4Cer | Golgi apparatus | - | FUT3 | -
MAR08277 | lc3Cer + UDP-galactose => H+ + lactoneotetraosylceramide + UDP | Golgi apparatus | 2.4.1.- | B3GNT3 | -
MAR08278 | lactoneotetraosylceramide + UDP-N-acetylglucosamine => H+ + nLc5Cer + UDP | Golgi apparatus | 2.4.1.- | B3GNT2 | -
MAR08279 | nLc5Cer [Golgi apparatus] + UDP-galactose [Golgi apparatus] => H+ [Golgi apparatus] + nLc6Cer [cytosol] + UDP [Golgi apparatus] | several | 2.4.1.- | B3GNT3 | - Closed in the default model.
UDP-GlcNac:Betagal Beta-1, 3-N-Acetylglucosaminyltransferase 3, Golgi Apparatus | nLc5Cer + UDP-galactose => H+ + nLc6Cer + UDP | Golgi apparatus | - | B3GNT3 | 10072769
MAR08291 | GDP-L-fucose + nLc6Cer => GDP + H+ + VI2Fuc-nLc6 | Golgi apparatus | 2.4.1.69 | FUT1 or FUT2 | - Closed in the default model.
MAR08292 | UDP-N-acetyl-D-galactosamine + VI2Fuc-nLc6 => acgalfucgalacglcgal14acglcgalgluside heparan sulfate + H+ + UDP | Golgi apparatus | 2.4.1.40 | ABO | - Closed in the default model.
MAR08293 | acgalfucgalacglcgal14acglcgalgluside heparan sulfate + UDP-galactose => galacgalfucgalacglcgal14acglcgalgluside heparan sulfate + H+ + UDP | Golgi apparatus | 2.4.1.- | B3GNT3 | - Closed in the default model.
MAR08294 | galacgalfucgalacglcgal14acglcgalgluside heparan sulfate + GDP-L-fucose => fucgalacgalfucgalacglcgal14acglcgalgluside heparan sulfate + GDP + H+ | Golgi apparatus | 2.4.1.69 | FUT1 or FUT2 | - Closed in the default model.
MAR08295 | fucgalacgalfucgalacglcgal14acglcgalgluside heparan sulfate + UDP-N-acetyl-D-galactosamine => H+ + type IIIAb + UDP | Golgi apparatus | 2.4.1.40 | ABO | - Closed in the default model.
MAR08298 | UDP-galactose + VI2Fuc-nLc6 => galfucgalacglcgal14acglcgalgluside heparan sulfate + H+ + UDP | Golgi apparatus | 2.4.1.40 | ABO | - Closed in the default model.
MAR08330 | GDP-L-fucose + VI2Fuc-nLc6 => fucfucgalacglcgal14acglcgalgluside heparan sulfate + GDP + H+ | Golgi apparatus | 2.4.1.- | FUT9 | - Closed in the default model.
MAR08331 | fucfucgalacglcgal14acglcgalgluside heparan sulfate + GDP-L-fucose => fucfucfucgalacglcgal14acglcgalgluside heparan sulfate + GDP + H+ | Golgi apparatus | 2.4.1.- | FUT9 | - Closed in the default model.
MAR08305 | nLc6Cer + UDP-N-acetylglucosamine => H+ + nLc7Cer + UDP | Golgi apparatus | - | B3GNT2 | -
MAR08306 | nLc7Cer + UDP-galactose => H+ + nLc8Cer + UDP | Golgi apparatus | 2.4.1.- | B3GNT3 | -
MAR08307 | GDP-L-fucose + nLc8Cer => fucgalacglc13galacglcgal14acglcgalgluside heparan sulfate + GDP + H+ | Golgi apparatus | 2.4.1.- | FUT9 | -
MAR08308 | fucgalacglc13galacglcgal14acglcgalgluside heparan sulfate + GDP-L-fucose => fucfucgalacglc13galacglcgal14acglcgalgluside heparan sulfate + GDP + H+ | Golgi apparatus | 2.4.1.- | FUT9 | -
MAR08309 | fucfucgalacglc13galacglcgal14acglcgalgluside heparan sulfate + GDP-L-fucose => fucfucfucgalacglc13galacglcgal14acglcgalgluside heparan sulfate + GDP + H+ | Golgi apparatus | 2.4.1.- | FUT9 | -
MAR08316 | nLc6Cer + UDP-N-acetylglucosamine => G00077 + H+ + UDP | Golgi apparatus | 2.4.1.150 | GCNT2 | - Closed in the default model.
MAR08317 | G00077 [Golgi apparatus] + UDP-galactose [Golgi apparatus] => H+ [cytosol] + iso-nLc8Cer [cytosol] + UDP [Golgi apparatus] | several | 2.4.1.- | B3GNT3 | - Closed in the default model.
UDP-GlcNac:Betagal Beta-1, 3-N-Acetylglucosaminyltransferase 3, Golgi Apparatus | G00077 + UDP-galactose => H+ + UDP + I-Antigen | Golgi apparatus | - | B3GNT3 | 10072769 Closed in the default model.
Galactoside 2-Alpha-L-Fucosyltransferase 1 | 2 GDP-L-fucose + I-Antigen => fucfucgalacglcgalacglcgal14acglcgalgluside heparan sulfate + 2 GDP + 2 H+ | Golgi apparatus | 2.4.1.69 | FUT1 | 2118655 Closed in the default model.
MAR08302 | fucfucgalacglcgalacglcgal14acglcgalgluside heparan sulfate + 2 UDP-galactose => galgalfucfucgalacglcgalacglcgal14acglcgalgluside heparan sulfate + 2 H+ + 2 UDP | Golgi apparatus | 2.4.1.40 | ABO | - Closed in the default model.
MAR08332 | GDP-L-fucose + nLc6Cer => GDP + H+ + V3Fuc-nLc6Cer | Golgi apparatus | 2.4.1.- | FUT9 | - Closed in the default model.
MAR08333 | GDP-L-fucose + V3Fuc-nLc6Cer => fucfuc132galacglcgal14acglcgalgluside heparan sulfate + GDP + H+ | Golgi apparatus | 2.4.1.- | FUT9 | - Closed in the default model.
MAR08334 | GDP-L-fucose + nLc6Cer => GDP + H+ + III3Fuc-nLc6Cer | Golgi apparatus | 2.4.1.- | FUT9 | - Closed in the default model.
MAR08337 | CMP-N-acetylneuraminate + nLc6Cer => CMP + H+ + VI3NeuAc-nLc6Cer | Golgi apparatus | 2.4.99.10 | ST3GAL6 | - Closed in the default model.
MAR08280 | GDP-L-fucose + lactoneotetraosylceramide => GDP + H+ + type II H glycolipid | Golgi apparatus | 2.4.1.69 | FUT1 or FUT2 | - Closed in the default model.
MAR08281 | type II H glycolipid + UDP-galactose => galfuc12gal14acglcgalgluside heparan sulfate + H+ + UDP | Golgi apparatus | 2.4.1.40 | ABO | - Closed in the default model.
MAR08284 | type II H glycolipid + UDP-N-acetyl-D-galactosamine => acgalfuc12gal14acglcgalgluside heparan sulfate + H+ + UDP | Golgi apparatus | 2.4.1.40 | ABO | - Closed in the default model.
MAR08285 | acgalfuc12gal14acglcgalgluside heparan sulfate + UDP-galactose => galacgalfuc12gal14acglcgalgluside heparan sulfate + H+ + UDP | Golgi apparatus | 2.4.1.- | B3GNT3 | - Closed in the default model.
MAR08286 | galacgalfuc12gal14acglcgalgluside heparan sulfate + GDP-L-fucose => GDP + H+ + type III H glycolipid | Golgi apparatus | 2.4.1.69 | FUT1 or FUT2 | - Closed in the default model.
MAR08288 | type III H glycolipid + UDP-N-acetyl-D-galactosamine => H+ + type III A glycolipid + UDP | Golgi apparatus | 2.4.1.40 | ABO | - Closed in the default model.
MAR08287 | GDP-L-fucose + type II H glycolipid => GDP + glycolipid + H+ | Golgi apparatus | 2.4.1.- | FUT9 | - Closed in the default model.
Alpha- (1, 3)-Fucosyltransferase | GDP-L-fucose + type II H glycolipid => GDP + H+ + Ley Glycolipid | Golgi apparatus | 2.4.1.152 | FUT9 | 10386598 Closed in the default model.
MAR08322 | GDP-L-fucose + lactoneotetraosylceramide => GDP + H+ + lacto-N-fucopentaosyl-III-ceramide | Golgi apparatus | 2.4.1.- | FUT9 | - Closed in the default model.
MAR08325 | CMP-N-acetylneuraminate + lactoneotetraosylceramide => CMP + H+ + sialyl-3-paragloboside | Golgi apparatus | 2.4.99.10 | ST3GAL6 | - Closed in the default model.
MAR08326 | GDP-L-fucose + sialyl-3-paragloboside => GDP + H+ + IV3NeuAc,III3Fuc-nLc4Cer | Golgi apparatus | 2.4.1.- | FUT9 | - Closed in the default model.
MAR08327 | CMP-N-acetylneuraminate + sialyl-3-paragloboside => 3,8-LD1 + CMP + H+ | Golgi apparatus | 2.4.99.- | ST8SIA5 | - Closed in the default model.

Subsystem: Blood group biosynthesis